One subsystem of 38289.55 (emmamglass/PATHGENN), a genome-scale metabolic model of Corynebacterium jeikeium: 7 reactions and 4 genes.
The model file names no subsystems; reactions are grouped by the subsystem or pathway that their identifiers have in BiGG, VMH, KEGG or MetaCyc, so a group may be only a fragment of its pathway.
The model names genes by KEGG entries, such as coa:DR71_1393. These are probably homologs, not this organism's own genes.

1. Rxnbwi-11.D, EC 2.7.1.35
   Pyridoxal + ATP <-> Pyridoxal phosphate + ADP + H+  (cytosol)
   Genes: coa:DR71_1393

2. 2.7.1.35 (Plastidal), EC 2.7.1.-
   Pyridoxol + ATP <-> Pyridoxine phosphate + ADP + H+  (cytosol)
   Genes: coa:DR71_1393

3. 2.7.1.35 (Plastidal)
   PM + ATP <-> Pyridoxamine phosphate + ADP + H+  (cytosol)
   Genes: coa:DR71_1393

4. O-Phospho-4-hydroxy-L-threonine phospho-lyase (adding water), EC 4.2.3.1
   4-(Phosphonooxy)-threonine + H2O -> 4-Hydroxy-L-threonine + Phosphate  (cytosol)
   Genes: coa:DR71_357

5. O-Phospho-4-hydroxy-L-threonine:2-oxoglutarate aminotransferase, EC 2.6.1.52
   4-(Phosphonooxy)-threonine + 2-Oxoglutarate <-> 2-Oxo-3-hydroxy-4-phosphobutanoate + L-Glutamate  (cytosol)
   Genes: coa:DR71_650

6. NAD-dependent threonine 4-phosphate dehydrogenase, EC 1.1.1.262
   NAD + 4-(Phosphonooxy)-threonine <-> 2-Amino-3-oxo-4-phosphonooxybutyrate + NADH + H+  (cytosol)
   Genes: rhj:HZY79_12550

7. rxn05116
   H+ + 2-Amino-3-oxo-4-phosphonooxybutyrate -> 3-Amino-2-oxopropyl phosphate + CO2  (cytosol)
   Genes: rhj:HZY79_12550

Genes: coa:DR71_1393, coa:DR71_357, coa:DR71_650, rhj:HZY79_12550

Subsystem: Vitamin B6 metabolism